A KEGG organism pathway
Organism: Gossypium hirsutum (upland cotton) (Eukaryotes > Plants > Eudicots > Mallow family)
Derived from the reference map by orthology, which does not show that the pathway is active here.

Reaction sequence 1
Step 1: Pyruvate => (S)-2-Acetolactate. (S)-2-Acetolactate + CO2 <=> 2 Pyruvate (R00226, EC 2.2.1.6). Catalysed by acetolactate synthase I/II/III large subunit: 107914656, 107927463, 107938702, 107938712, 121208483; acetolactate synthase I/III small subunit: 107896886, 107903474, 107918576, 107927325, 107940798.
Step 2: (S)-2-Acetolactate <=> 3-Hydroxy-3-methyl-2-oxobutanoic acid (R05071, EC 1.1.1.86). Catalysed by ketol-acid reductoisomerase: 107900646, 107926590, 107930369, 107953339, 107962318.
Step 3: 3-Hydroxy-3-methyl-2-oxobutanoic acid => (R)-2,3-Dihydroxy-3-methylbutanoate. (R)-2,3-Dihydroxy-3-methylbutanoate + NADP+ <=> 3-Hydroxy-3-methyl-2-oxobutanoic acid + NADPH + H+ (R04440, EC 1.1.1.86). Catalysed by ketol-acid reductoisomerase: 107900646, 107926590, 107930369, 107953339, 107962318.
- Alternative to steps 2-3: (S)-2-Acetolactate => (R)-2,3-Dihydroxy-3-methylbutanoate. (R)-2,3-Dihydroxy-3-methylbutanoate + NADP+ <=> (S)-2-Acetolactate + NADPH + H+ (R04439, EC 1.1.1.86). Catalysed by ketol-acid reductoisomerase: 107900646, 107926590, 107930369, 107953339, 107962318.
Step 4: (R)-2,3-Dihydroxy-3-methylbutanoate => 3-Methyl-2-oxobutanoic acid. (R)-2,3-Dihydroxy-3-methylbutanoate <=> 3-Methyl-2-oxobutanoic acid + H2O (R04441, EC 4.2.1.9). Catalysed by dihydroxy-acid dehydratase: 107897843, 107914890, 107927784, 107957083.
Step 5: 3-Methyl-2-oxobutanoic acid <=> L-Valine. L-Valine + 2-Oxoglutarate <=> 3-Methyl-2-oxobutanoic acid + L-Glutamate (R01214, EC 2.6.1.42). Catalysed by branched-chain amino acid aminotransferase: 107898986, 107905173, 107905209, 107913347, 107921278, 107922272, 107925432, 107930548, 107938308, 107951135, 107957884, 121217891.
Step 6: New starting compound: 2-Oxobutanoate => (S)-2-Aceto-2-hydroxybutanoate. Pyruvate + 2-Oxobutanoate <=> (S)-2-Aceto-2-hydroxybutanoate + CO2 (R08648, EC 2.2.1.6). Catalysed by acetolactate synthase I/II/III large subunit: 107914656, 107927463, 107938702, 107938712, 121208483; acetolactate synthase I/III small subunit: 107896886, 107903474, 107918576, 107927325, 107940798.
Step 7: (S)-2-Aceto-2-hydroxybutanoate <=> (R)-3-Hydroxy-3-methyl-2-oxopentanoate (R05069, EC 1.1.1.86). Catalysed by ketol-acid reductoisomerase: 107900646, 107926590, 107930369, 107953339, 107962318.
Step 8: (R)-3-Hydroxy-3-methyl-2-oxopentanoate => (R)-2,3-Dihydroxy-3-methylpentanoate. (R)-2,3-Dihydroxy-3-methylpentanoate + NADP+ <=> (R)-3-Hydroxy-3-methyl-2-oxopentanoate + NADPH + H+ (R05068, EC 1.1.1.86). Catalysed by ketol-acid reductoisomerase: 107900646, 107926590, 107930369, 107953339, 107962318.
Step 9: (R)-2,3-Dihydroxy-3-methylpentanoate => (S)-3-Methyl-2-oxopentanoic acid. (R)-2,3-Dihydroxy-3-methylpentanoate <=> (S)-3-Methyl-2-oxopentanoic acid + H2O (R05070, EC 4.2.1.9). Catalysed by dihydroxy-acid dehydratase: 107897843, 107914890, 107927784, 107957083.
Step 10: (S)-3-Methyl-2-oxopentanoic acid <=> L-Isoleucine. L-Isoleucine + 2-Oxoglutarate <=> (S)-3-Methyl-2-oxopentanoic acid + L-Glutamate (R02199, EC 2.6.1.42). Catalysed by branched-chain amino acid aminotransferase: 107898986, 107905173, 107905209, 107913347, 107921278, 107922272, 107925432, 107930548, 107938308, 107951135, 107957884, 121217891.

Reaction sequence 2
Step 1: Oxaloacetate + Acetyl-CoA => Citrate. Citrate + CoA <=> Acetyl-CoA + H2O + Oxaloacetate (R00351, EC 2.3.3.1). Catalysed by citrate synthase: 107905799, 107911708, 107913953, 107924402.
Step 2: Citrate => Isocitrate. Citrate <=> cis-Aconitate + H2O (R01325, EC 4.2.1.3). Catalysed by aconitate hydratase: 107887413, 107903915, 107909488, 107916478, 107932767, 107937864, 107943236, 107945794, 107946337, 107957204, 121211304. Then: Isocitrate <=> cis-Aconitate + H2O (R01900, EC 4.2.1.3). Catalysed by aconitate hydratase: 107887413, 107903915, 107909488, 107916478, 107932767, 107937864, 107943236, 107945794, 107946337, 107957204, 121211304. Alternatively: Citrate <=> Isocitrate (R01324, EC 4.2.1.3). Catalysed by aconitate hydratase: 107887413, 107903915, 107909488, 107916478, 107932767, 107937864, 107943236, 107945794, 107946337, 107957204, 121211304.
Step 3: Isocitrate => 2-Oxoglutarate. Isocitrate + NADP+ <=> Oxalosuccinate + NADPH + H+ (R01899, EC 1.1.1.42). Catalysed by isocitrate dehydrogenase: 107885926, 107888667, 107892269, 107893548, 107895258, 107897570, 107912878, 107914238, 107920416. Then: Oxalosuccinate <=> 2-Oxoglutarate + CO2 (R00268, EC 1.1.1.42). Catalysed by isocitrate dehydrogenase: 107885926, 107888667, 107892269, 107893548, 107895258, 107897570, 107912878, 107914238, 107920416. Alternatively: Isocitrate + NADP+ <=> 2-Oxoglutarate + CO2 + NADPH + H+ (R00267, EC 1.1.1.42). Catalysed by isocitrate dehydrogenase: 107885926, 107888667, 107892269, 107893548, 107895258, 107897570, 107912878, 107914238, 107920416. Alternatively: Isocitrate + NAD+ <=> 2-Oxoglutarate + CO2 + NADH + H+ (R00709, EC 1.1.1.41). Catalysed by isocitrate dehydrogenase (NAD+): 107891139, 107898537, 107921203, 107924423, 107943579, 107945101, 107945781.

Reaction sequence 3
Step 1: L-Glutamate => N-Acetyl-L-glutamate. Acetyl-CoA + L-Glutamate <=> CoA + N-Acetyl-L-glutamate (R00259, EC 2.3.1.1). Catalysed by glutamate N-acetyltransferase / amino-acid N-acetyltransferase: 107889708, 107891029; amino-acid N-acetyltransferase: 107914345, 107922450, 107932571, 107959445, 121222420.
Step 2: N-Acetyl-L-glutamate => N-Acetyl-L-glutamate 5-phosphate. ATP + N-Acetyl-L-glutamate <=> ADP + N-Acetyl-L-glutamate 5-phosphate (R02649, EC 2.7.2.8). Catalysed by acetylglutamate kinase: 107895083, 107920004, 121225029.
Step 3: N-Acetyl-L-glutamate 5-phosphate => N-Acetyl-L-glutamate 5-semialdehyde. N-Acetyl-L-glutamate 5-semialdehyde + Orthophosphate + NADP+ <=> N-Acetyl-L-glutamate 5-phosphate + NADPH + H+ (R03443, EC 1.2.1.38). Catalysed by N-acetyl-gamma-glutamyl-phosphate reductase: 107894692, 107954150.
Step 4: N-Acetyl-L-glutamate 5-semialdehyde => N-Acetylornithine. N-Acetylornithine + 2-Oxoglutarate <=> N-Acetyl-L-glutamate 5-semialdehyde + L-Glutamate (R02283, EC 2.6.1.11). Catalysed by acetylornithine aminotransferase: 107889047, 107891631.
Step 5: N-Acetylornithine => L-Ornithine. N-Acetylornithine + H2O <=> Acetate + L-Ornithine (R00669, EC 3.5.1.14, 3.5.1.16). Catalysed by acetylornithine deacetylase: 107939768, 107950117; aminoacylase: 107894009, 107898901, 107901663, 107907642, 107907691, 107908978, 107920439, 107922227, 107942367, 107944751, 107953104, 107963849, 121215950, 121229426. Alternatively: N-Acetylornithine + L-Glutamate <=> L-Ornithine + N-Acetyl-L-glutamate (R02282, EC 2.3.1.35). Catalysed by glutamate N-acetyltransferase / amino-acid N-acetyltransferase: 107889708, 107891029.

Reaction sequence 4
Step 1: 3-Methyl-2-oxobutanoic acid + Acetyl-CoA => alpha-Isopropylmalate. alpha-Isopropylmalate + CoA <=> Acetyl-CoA + 3-Methyl-2-oxobutanoic acid + H2O (R01213, EC 2.3.3.13). Catalysed by 2-isopropylmalate synthase: 107887273, 107903771, 107910176, 107914697.
Step 2: alpha-Isopropylmalate => (2R,3S)-3-Isopropylmalate. alpha-Isopropylmalate <=> 2-Isopropylmaleate + H2O (R03968, EC 4.2.1.33). Catalysed by 3-isopropylmalate/(R)-2-methylmalate dehydratase large subunit: 107888894, 107888895, 107891889, 107891890, 107929168, 107930430; 3-isopropylmalate/(R)-2-methylmalate dehydratase small subunit: 107898889, 107949221, 121214804, 121215948. Then: (2R,3S)-3-Isopropylmalate <=> 2-Isopropylmaleate + H2O (R04001, EC 4.2.1.33). Catalysed by 3-isopropylmalate/(R)-2-methylmalate dehydratase large subunit: 107888894, 107888895, 107891889, 107891890, 107929168, 107930430; 3-isopropylmalate/(R)-2-methylmalate dehydratase small subunit: 107898889, 107949221, 121214804, 121215948.
Step 3: (2R,3S)-3-Isopropylmalate => 4-Methyl-2-oxopentanoate. (2R,3S)-3-Isopropylmalate + NAD+ <=> (2S)-2-Isopropyl-3-oxosuccinate + NADH + H+ (R04426, EC 1.1.1.85). Catalysed by 3-isopropylmalate dehydrogenase: 107897280, 107914151. Then: 4-Methyl-2-oxopentanoate + CO2 <=> (2S)-2-Isopropyl-3-oxosuccinate (R01652). Non-enzymatic.

Reaction sequence 5 (genes listed for only part of it)
Step 1: Pyruvate => (R)-2-Methylmalate. Reaction R07399. No gene is listed for this step.
Step 2: (R)-2-Methylmalate => 2-Methylmaleate. (R)-2-Methylmalate <=> 2-Methylmaleate + H2O (R03896, EC 4.2.1.35). Catalysed by 3-isopropylmalate/(R)-2-methylmalate dehydratase large subunit: 107888894, 107888895, 107891889, 107891890, 107929168, 107930430; 3-isopropylmalate/(R)-2-methylmalate dehydratase small subunit: 107898889, 107949221, 121214804, 121215948.
Step 3: 2-Methylmaleate => D-erythro-3-Methylmalate. 2-Methylmaleate + H2O <=> D-erythro-3-Methylmalate (R03898, EC 4.2.1.35). Catalysed by 3-isopropylmalate/(R)-2-methylmalate dehydratase large subunit: 107888894, 107888895, 107891889, 107891890, 107929168, 107930430; 3-isopropylmalate/(R)-2-methylmalate dehydratase small subunit: 107898889, 107949221, 121214804, 121215948.
Step 4: D-erythro-3-Methylmalate => 2-Oxobutanoate. 2-Oxobutanoate + CO2 + NADH + H+ <=> D-erythro-3-Methylmalate + NAD+ (R00994, EC 1.1.1.85). Catalysed by 3-isopropylmalate dehydrogenase: 107897280, 107914151.

Further reactions
- L-Aspartate => 4-Phospho-L-aspartate. ATP + L-Aspartate <=> ADP + 4-Phospho-L-aspartate (R00480, EC 2.7.2.4). Catalysed by aspartate kinase: 107912377, 107924660, 107934909, 107935849.
- 4-Phospho-L-aspartate => L-Aspartate 4-semialdehyde. L-Aspartate 4-semialdehyde + Orthophosphate + NADP+ <=> 4-Phospho-L-aspartate + NADPH + H+ (R02291, EC 1.2.1.11). Catalysed by aspartate-semialdehyde dehydrogenase: 107913502, 107920710, 107938728.
- 2-Oxoglutarate <=> L-Glutamate. L-Alanine + 2-Oxoglutarate <=> Pyruvate + L-Glutamate (R00258, EC 2.6.1.2). Catalysed by alanine transaminase: 107897463, 107906033, 107913835, 107960745; glutamate--glyoxylate aminotransferase: 107909695, 121219607.
- Links 2-Oxoglutarate + L-Phenylalanine and L-Glutamate + Phenylpyruvate. L-Phenylalanine + 2-Oxoglutarate <=> Phenylpyruvate + L-Glutamate (R00694, EC 2.6.1.1). Catalysed by aspartate aminotransferase, chloroplastic: 107901617, 107906851, 107962919; aspartate aminotransferase, cytoplasmic: 107900511, 107900512, 107901245, 107953834, 107953835, 121218468; aspartate aminotransferase, mitochondrial: 107888512, 107896758, 107915381, 107931350.
- Links 2-Oxoglutarate + L-Tyrosine and L-Glutamate + 3-(4-Hydroxyphenyl)pyruvate. L-Tyrosine + 2-Oxoglutarate <=> 3-(4-Hydroxyphenyl)pyruvate + L-Glutamate (R00734, EC 2.6.1.1). Catalysed by aspartate aminotransferase, chloroplastic: 107901617, 107906851, 107962919; aspartate aminotransferase, cytoplasmic: 107900511, 107900512, 107901245, 107953834, 107953835, 121218468; aspartate aminotransferase, mitochondrial: 107888512, 107896758, 107915381, 107931350.
- 2-Oxoglutarate => Succinyl-CoA. 2-Oxoglutarate + CoA + NAD+ <=> Succinyl-CoA + CO2 + NADH + H+ (R08549, EC 1.2.1.105). Catalysed by 2-oxoglutarate dehydrogenase E1 component: 107897815, 107926029, 107926030, 107959878, 107959879; dihydrolipoyl dehydrogenase: 107888950, 107892112, 107910553, 107926533, 107943359, 107951589; 2-oxoglutarate dehydrogenase E2 component (dihydrolipoamide succinyltransferase): 107900586, 107903458, 107920296, 107926318, 107932777, 107962000.
- 2-Oxoadipate => Glutaryl-CoA. 2-Oxoadipate + CoA + NAD+ <=> Glutaryl-CoA + CO2 + NADH + H+ (R01933, EC 1.2.1.-). Catalysed by dihydrolipoyl dehydrogenase: 107888950, 107892112, 107910553, 107926533, 107943359, 107951589; 2-oxoglutarate dehydrogenase E2 component (dihydrolipoamide succinyltransferase): 107900586, 107903458, 107920296, 107926318, 107932777, 107962000.
- Pyruvate => Acetyl-CoA. Pyruvate + CoA + NAD+ <=> Acetyl-CoA + CO2 + NADH + H+ (R00209, EC 1.2.1.104). Catalysed by pyruvate dehydrogenase E1 component subunit alpha: 107886319, 107886628, 107899920, 107903690, 107909608, 107912283, 107923382, 107924236, 107945879, 107947825; pyruvate dehydrogenase E1 component subunit beta: 107886698, 107901882, 107905888, 107909532, 107913605, 107933123, 107938475, 107939441, 107946197, 107960263, 107961821; dihydrolipoyl dehydrogenase: 107888950, 107892112, 107910553, 107926533, 107943359, 107951589; pyruvate dehydrogenase E2 component (dihydrolipoyllysine-residue acetyltransferase): 107896312, 107906083, 107914045, 107915775, 107919820, 107932387, 107958408, 107959530, 107960303, 121230836.
- 3-Methyl-2-oxobutanoic acid => 2-Methylpropanoyl-CoA. 3-Methyl-2-oxobutanoic acid + CoA + NAD+ <=> 2-Methylpropanoyl-CoA + CO2 + NADH + H+ (R01210, EC 1.2.1.25). Catalysed by 2-oxoisovalerate dehydrogenase E1 component subunit alpha: 107910399, 107914135, 107935806, 107951462, 107957713, 107959621; 2-oxoisovalerate dehydrogenase E1 component subunit beta: 107907384, 107907527; dihydrolipoyl dehydrogenase: 107888950, 107892112, 107910553, 107926533, 107943359, 107951589; 2-oxoisovalerate dehydrogenase E2 component (dihydrolipoyl transacylase): 107931504, 107935162.
- 2-Oxobutanoate <=> (S)-2-Aminobutanoate. (S)-2-Aminobutanoate + 2-Oxoglutarate <=> 2-Oxobutanoate + L-Glutamate (R10991, EC 2.6.1.42). Catalysed by branched-chain amino acid aminotransferase: 107898986, 107905173, 107905209, 107913347, 107921278, 107922272, 107925432, 107930548, 107938308, 107951135, 107957884, 121217891.
- 2-Oxobutanoate <=> (S)-2-Aminobutanoate. L-Alanine + 2-Oxobutanoate <=> Pyruvate + (S)-2-Aminobutanoate (R10992, EC 2.6.1.44). Catalysed by alanine-glyoxylate transaminase / (R)-3-amino-2-methylpropionate-pyruvate transaminase: 107896807, 107903538, 107914378, 107914562, 107928548, 107935989, 121206319, 121208248.
- (S)-3-Methyl-2-oxopentanoic acid => (S)-2-Methylbutanoyl-CoA. (S)-3-Methyl-2-oxopentanoic acid + CoA + NAD+ <=> (S)-2-Methylbutanoyl-CoA + CO2 + NADH + H+ (R03171, EC 1.2.1.25). Catalysed by 2-oxoisovalerate dehydrogenase E1 component subunit alpha: 107910399, 107914135, 107935806, 107951462, 107957713, 107959621; 2-oxoisovalerate dehydrogenase E1 component subunit beta: 107907384, 107907527; dihydrolipoyl dehydrogenase: 107888950, 107892112, 107910553, 107926533, 107943359, 107951589; 2-oxoisovalerate dehydrogenase E2 component (dihydrolipoyl transacylase): 107931504, 107935162.
- Oxaloacetate <=> L-Aspartate. L-Aspartate + 2-Oxoglutarate <=> Oxaloacetate + L-Glutamate (R00355, EC 2.6.1.1). Catalysed by aspartate aminotransferase, chloroplastic: 107901617, 107906851, 107962919; aspartate aminotransferase, cytoplasmic: 107900511, 107900512, 107901245, 107953834, 107953835, 121218468; aspartate aminotransferase, mitochondrial: 107888512, 107896758, 107915381, 107931350.
- alpha-Isopropylmalate => (2R,3S)-3-Isopropylmalate. (2R,3S)-3-Isopropylmalate <=> alpha-Isopropylmalate (R10170, EC 4.2.1.33). Catalysed by 3-isopropylmalate/(R)-2-methylmalate dehydratase large subunit: 107888894, 107888895, 107891889, 107891890, 107929168, 107930430; 3-isopropylmalate/(R)-2-methylmalate dehydratase small subunit: 107898889, 107949221, 121214804, 121215948.
- (2R,3S)-3-Isopropylmalate => 4-Methyl-2-oxopentanoate. (2R,3S)-3-Isopropylmalate + NAD+ <=> 4-Methyl-2-oxopentanoate + CO2 + NADH + H+ (R10052, EC 1.1.1.85). Catalysed by 3-isopropylmalate dehydrogenase: 107897280, 107914151.
- 4-Methyl-2-oxopentanoate <=> L-Leucine. L-Leucine + 2-Oxoglutarate <=> 4-Methyl-2-oxopentanoate + L-Glutamate (R01090, EC 2.6.1.42). Catalysed by branched-chain amino acid aminotransferase: 107898986, 107905173, 107905209, 107913347, 107921278, 107922272, 107925432, 107930548, 107938308, 107951135, 107957884, 121217891.
- 4-Methyl-2-oxopentanoate => 3-Methylbutanoyl-CoA. 4-Methyl-2-oxopentanoate + CoA + NAD+ <=> 3-Methylbutanoyl-CoA + CO2 + NADH + H+ (R01651, EC 1.2.1.25). Catalysed by 2-oxoisovalerate dehydrogenase E1 component subunit alpha: 107910399, 107914135, 107935806, 107951462, 107957713, 107959621; 2-oxoisovalerate dehydrogenase E1 component subunit beta: 107907384, 107907527; dihydrolipoyl dehydrogenase: 107888950, 107892112, 107910553, 107926533, 107943359, 107951589; 2-oxoisovalerate dehydrogenase E2 component (dihydrolipoyl transacylase): 107931504, 107935162.
- L-Alanine <=> Pyruvate. L-Alanine + Glyoxylate <=> Pyruvate + Glycine (R00369, EC 2.6.1.44). Catalysed by alanine-glyoxylate transaminase / (R)-3-amino-2-methylpropionate-pyruvate transaminase: 107896807, 107903538, 107914378, 107914562, 107928548, 107935989, 121206319, 121208248; alanine-glyoxylate transaminase / serine-glyoxylate transaminase / serine-pyruvate transaminase: 107906707, 107939451, 107945155, 107959294; glutamate--glyoxylate aminotransferase: 107909695, 121219607.
- Indolylmethylthiohydroximate => Indolylmethyl-desulfoglucosinolate. Indolylmethylthiohydroximate + UDP-glucose <=> Indolylmethyl-desulfoglucosinolate + UDP (R08164, EC 2.4.1.195). Catalysed by N-hydroxythioamide S-beta-glucosyltransferase: 107903698, 107916109, 107922512, 107957313, 107963785.
- 2-(2'-Methylthio)ethylmalic acid <=> 3-(2'-Methylthio)ethylmalic acid (R08620, EC 4.2.1.170). Catalysed by 3-isopropylmalate/(R)-2-methylmalate dehydratase large subunit: 107888894, 107888895, 107891889, 107891890, 107929168, 107930430.
- Links 2-Oxo-5-methylthiopentanoic acid and Homomethionine. 2-Oxo-5-methylthiopentanoic acid + L-Amino acid <=> Homomethionine + 2-Oxo acid (R08622, EC 2.6.1.-). Catalysed by branched-chain amino acid aminotransferase: 107898986, 107905173, 107905209, 107913347, 107921278, 107922272, 107925432, 107930548, 107938308, 107951135, 107957884, 121217891.
- 4-Methylthiobutylthiohydroximate => 3-Methylthiopropyl-desulfoglucosinolate. 4-Methylthiobutylthiohydroximate + UDP-glucose <=> 3-Methylthiopropyl-desulfoglucosinolate + UDP (R08668, EC 2.4.1.195). Catalysed by N-hydroxythioamide S-beta-glucosyltransferase: 107903698, 107916109, 107922512, 107957313, 107963785.
- 2-(3'-Methylthio)propylmalic acid <=> 3-(3'-Methylthio)propylmalic acid (R08624, EC 4.2.1.170). Catalysed by 3-isopropylmalate/(R)-2-methylmalate dehydratase large subunit: 107888894, 107888895, 107891889, 107891890, 107929168, 107930430.
- Links 2-Oxo-6-methylthiohexanoic acid and Dihomomethionine. 2-Oxo-6-methylthiohexanoic acid + L-Amino acid <=> Dihomomethionine + 2-Oxo acid (R08626, EC 2.6.1.-). Catalysed by branched-chain amino acid aminotransferase: 107898986, 107905173, 107905209, 107913347, 107921278, 107922272, 107925432, 107930548, 107938308, 107951135, 107957884, 121217891.
- 2-(4'-Methylthio)butylmalic acid <=> 3-(4'-Methylthio)butylmalic acid (R08628, EC 4.2.1.170). Catalysed by 3-isopropylmalate/(R)-2-methylmalate dehydratase large subunit: 107888894, 107888895, 107891889, 107891890, 107929168, 107930430.
- 2-(5'-Methylthio)pentylmalic acid <=> 3-(5'-Methylthio)pentylmalic acid (R08634, EC 4.2.1.170). Catalysed by 3-isopropylmalate/(R)-2-methylmalate dehydratase large subunit: 107888894, 107888895, 107891889, 107891890, 107929168, 107930430.
- 2-(6'-Methylthio)hexylmalic acid <=> 3-(6'-Methylthio)hexylmalic acid (R08641, EC 4.2.1.170). Catalysed by 3-isopropylmalate/(R)-2-methylmalate dehydratase large subunit: 107888894, 107888895, 107891889, 107891890, 107929168, 107930430.
- 2-(7'-Methylthio)heptylmalic acid <=> 3-(7'-Methylthio)heptylmalic acid (R08645, EC 4.2.1.170). Catalysed by 3-isopropylmalate/(R)-2-methylmalate dehydratase large subunit: 107888894, 107888895, 107891889, 107891890, 107929168, 107930430.
- L-Phenylalanine => (E)-Phenylacetaldoxime. L-Phenylalanine + 2 Oxygen + 2 [Reduced NADPH---hemoprotein reductase] <=> (E)-Phenylacetaldoxime + 2 [Oxidized NADPH---hemoprotein reductase] + CO2 + 3 H2O (R09578, EC 1.14.14.40). Catalysed by phenylalanine N-monooxygenase: 107902522, 107916288.
- Phenylacetothiohydroximate => Benzyl-desulfoglucosinolate. UDP-glucose + Phenylacetothiohydroximate <=> UDP + Desulfoglucotropeolin (R03213, EC 2.4.1.195). Catalysed by N-hydroxythioamide S-beta-glucosyltransferase: 107903698, 107916109, 107922512, 107957313, 107963785.

Name of this pathway: 2-Oxocarboxylic acid metabolism - Gossypium hirsutum (upland cotton)
KEGG pathway ghi01210
Class: Pathway map

2-Oxocarboxylic acids, also called 2-oxo acids and alpha-keto acids, are the most elementary set of metabolites that includes pyruvate (2-oxopropanoate), 2-oxobutanoate, oxaloacetate (2-oxosuccinate) and 2-oxoglutarate. This diagram illustrates the architecture of chain extension and modification reaction modules for 2-oxocarboxylic acids. The chain extension module RM001 is a tricarboxylic pathway where acetyl-CoA derived carbon is used to extend the chain length by one. The chain modification modules RM002 (including RM032) and RM033, together with a reductive amination step (RC00006 or RC00036), generate basic and branched-chain amino acids, respectively. The modification module RM030 is used in the biosynthesis of glucosinolates, a class of plant secondary metabolites, for conversion to oxime followed by addition of thio-glucose moiety. Furthermore, the chain extension from 2-oxoadipate to 2-oxosuberate is followed by coenzyme B biosynthesis in methonogenic archaea.

Modules complete in this genome
- Valine/isoleucine biosynthesis, pyruvate => valine / 2-oxobutanoate => isoleucine (M00019)
- Ornithine biosynthesis, glutamate => ornithine (M00028)
- Citrate cycle, first carbon oxidation, oxaloacetate => 2-oxoglutarate (M00010)
- Citrate cycle, second carbon oxidation, 2-oxoglutarate => oxaloacetate (M00011)
- Leucine biosynthesis, 2-oxoisovalerate => 2-oxoisocaproate (M00432)
- Pyruvate oxidation, pyruvate => acetyl-CoA (M00307)

Related pathways
- Citrate cycle (TCA cycle); Arginine biosynthesis; Alanine, aspartate and glutamate metabolism; Glycine, serine and threonine metabolism; Cysteine and methionine metabolism; Valine, leucine and isoleucine biosynthesis; Lysine biosynthesis; Lysine degradation; Pyruvate metabolism; Propanoate metabolism; Glucosinolate biosynthesis
